ethanol degradation IV in Ectocarpus
Subsystem of fwgem Ectocarpus sp6 SP, a genome-scale metabolic model of Ectocarpus. It holds 3 reactions and 15 genes.

- ethanol + hydrogen peroxide => 2 H2O + acetaldehyde in the cytosol. RXN66-1, encoded by (Ecto_sp6_S_contig29_8660_1) or (Ecto_sp6_S_contig120_2217_1) or (Ecto_sp6_S_contig5_13298_1) or (Ecto_sp6_S_contig5_13302_1) or (Ecto_sp6_S_contig29_8661_1) or (Ecto_sp6_S_contig87_17828_1).
- acetaldehyde + NAD+ + H2O => acetate + NADH + 2 H+ in the cytosol. Acetaldehyde:NAD+ oxidoreductase, encoded by (Ecto_sp6_S_contig49_12975_1) or (Ecto_sp6_S_contig42_12065_1) or (Ecto_sp6_S_contig17_4811_1 and Ecto_sp6_S_contig119_1905_1) or (Ecto_sp6_S_contig22_6825_1 and Ecto_sp6_S_contig266_8085_1) or (Ecto_sp6_S_contig105_1004_1) or (Ecto_sp6_S_contig119_1905_1) or (Ecto_sp6_S_contig17_4811_1).
- CoA + acetate + ATP <=> acetyl-CoA + diphosphate + AMP in the cytosol. Acetate:CoA ligase (AMP-forming), encoded by (Ecto_sp6_S_contig46_12697_1) or (Ecto_sp6_S_contig125_2419_1).